Cardiolipin Biosynthesis CL(18:2(9Z,12Z)/20:2(11Z,14Z)/20:3(11Z,14Z,17Z)/20:5(5Z,8Z,11Z,14Z,17Z)) (SMP0218041)

Organism: Homo sapiens
Category: Metabolite Pathway / Metabolic

Description:
Cardiolipin (CL) is an important component of the inner mitochondrial membrane where it constitutes about 20% of the total lipid composition. It is essential for the optimal function of numerous enzymes that are involved in mitochondrial energy metabolism (Wikipedia). Cardiolipin biosynthesis occurs mainly in the mitochondria, but there also exists an alternative synthesis route for CDP-diacylglycerol that takes place in the endoplasmic reticulum. This second route may supplement this pathway. All membrane-localized enzymes are coloured dark green in the image. First, dihydroxyacetone phosphate (or glycerone phosphate) from glycolysis is used by the cytosolic enzyme glycerol-3-phosphate dehydrogenase [NAD(+)] to synthesize sn-glycerol 3-phosphate. Second, the mitochondrial outer membrane enzyme glycerol-3-phosphate acyltransferase esterifies an acyl-group to the sn-1 position of sn-glycerol 3-phosphate to form 1-acyl-sn-glycerol 3-phosphate (lysophosphatidic acid or LPA). Third, the enzyme 1-acyl-sn-glycerol-3-phosphate acyltransferase converts LPA into phosphatidic acid (PA or 1,2-diacyl-sn-glycerol 3-phosphate) by esterifying an acyl-group to the sn-2 position of the glycerol backbone. PA is then transferred to the inner mitochondrial membrane to continue cardiolipin synthesis. Fourth, magnesium-dependent phosphatidate cytidylyltransferase catalyzes the conversion of PA into CDP-diacylglycerol. Fifth, CDP-diacylglycerol--glycerol-3-phosphate 3-phosphatidyltransferase synthesizes phosphatidylglycerophosphate (PGP). Sixth, phosphatidylglycerophosphatase and protein-tyrosine phosphatase dephosphorylates PGP to form phosphatidylglycerol (PG). Last, cardiolipin synthase catalyzes the synthesis of cardiolipin by transferring a phosphatidyl group from a second CDP-diacylglycerol to PG. It requires a divalent metal cation cofactor.

References:
PMID 24549054, PMID 7772607, PMID 14702039, PMID 17974005, PMID 15164054